Alistipes onderdonkii DSM 19147 (Venkateshwaran-32/microbiome_butyrate_production_research-): Fatty acid synthesis
Organism: Alistipes onderdonkii WAL 8169 = DSM 19147
121 reactions and 15 genes.

1. 2-methylpropionyl-ACPmalonyl-[acyl-carrier-protein] C-acyltransferase (decarboxylating) (3OAS2M3), EC 2.3.1.41
   2-methylpropionyl-ACP,isobutyryl-ACP + H+ + Malonyl-[acyl-carrier protein] => 4-methyl-3-oxo-pentanoyl-ACP + acyl carrier protein + CO2  (cytoplasm)
   Genes: (g.29550.CDS.2760 or g.29550.CDS.3155 or g.29550.CDS.2614) and g.29550.CDS.2677

2. 4-methyl-3-oxo-pentanoyl-ACPNADP+ oxidoreductase (3OAR4M5), EC 1.1.1.100
   4-methyl-3-oxo-pentanoyl-ACP + H+ + NADPH <=> 4-methyl-3-hydroxy-pentanoyl-ACP + NADP+  (cytoplasm)
   Genes: g.29550.CDS.2886 or g.29550.CDS.2162 or g.29550.CDS.61 or g.29550.CDS.1379

3. 4-methyl-3-hydroxy-pentanoyl-ACP hydro-lyase (3HAD4M5), EC 4.2.1.59
   4-methyl-3-hydroxy-pentanoyl-ACP => 4-methyl-trans-pent-2-enoyl-ACP + H2O  (cytoplasm)
   Genes: g.29550.CDS.894

4. 4-methyl-trans-pent-2-enoyl-ACPNAD+ oxidoreductase (A-specific) (EAR4M5x), EC 1.3.1.9
   4-methyl-trans-pent-2-enoyl-ACP + H+ + NADH => 4-methyl-pentanoyl-ACP + NAD+  (cytoplasm)
   Genes: g.29550.CDS.1915

5. 4-methyl-pentanoyl-ACPmalonyl-[acyl-carrier-protein] C-acyltransferase (decarboxylating) (3OAS4M5), EC 2.3.1.41
   4-methyl-pentanoyl-ACP + H+ + Malonyl-[acyl-carrier protein] => 6-methyl-3-oxo-heptanoyl-ACP + acyl carrier protein + CO2  (cytoplasm)
   Genes: g.29550.CDS.2677 and (g.29550.CDS.3155 or g.29550.CDS.2614 or g.29550.CDS.2760)

6. 6-methyl-3-oxo-heptanoyl-ACPNADP+ oxidoreductase (3OAR6M7), EC 1.1.1.100
   6-methyl-3-oxo-heptanoyl-ACP + H+ + NADPH <=> 6-methyl-3-hydroxy-heptanoyl-ACP + NADP+  (cytoplasm)
   Genes: g.29550.CDS.61 or g.29550.CDS.2162 or g.29550.CDS.1379 or g.29550.CDS.2886

7. 6-methyl-3-hydroxy-heptanoyl-ACP hydro-lyase (3HAD6M7), EC 4.2.1.59
   6-methyl-3-hydroxy-heptanoyl-ACP => 6-methyl-trans-hept-2-enoyl-ACP + H2O  (cytoplasm)
   Genes: g.29550.CDS.894

8. 6-methyl-trans-hept-2-enoyl-ACPNAD+ oxidoreductase (A-specific) (EAR6M7x), EC 1.3.1.9
   6-methyl-trans-hept-2-enoyl-ACP + H+ + NADH => 6-methyl-heptanoyl-ACP + NAD+  (cytoplasm)
   Genes: g.29550.CDS.1915

9. 6-methyl-heptanoyl-ACPmalonyl-[acyl-carrier-protein] C-acyltransferase (decarboxylating) (3OAS6M7), EC 2.3.1.41
   6-methyl-heptanoyl-ACP + H+ + Malonyl-[acyl-carrier protein] => 8-methyl-3-oxo-nonanoyl-ACP + acyl carrier protein + CO2  (cytoplasm)
   Genes: g.29550.CDS.2677 and (g.29550.CDS.2760 or g.29550.CDS.2614 or g.29550.CDS.3155)

10. 8-methyl-3-oxo-nonanoyl-ACPNADP+ oxidoreductase (3OAR8M9), EC 1.1.1.100
   8-methyl-3-oxo-nonanoyl-ACP + H+ + NADPH <=> 8-methyl-3-hydroxy-nonanoyl-ACP + NADP+  (cytoplasm)
   Genes: g.29550.CDS.2886 or g.29550.CDS.2162 or g.29550.CDS.1379 or g.29550.CDS.61

11. 8-methyl-3-hydroxy-nonanoyl-ACP hydro-lyase (3HAD8M9), EC 4.2.1.59
   8-methyl-3-hydroxy-nonanoyl-ACP => 8-methyl-trans-non-2-enoyl-ACP + H2O  (cytoplasm)
   Genes: g.29550.CDS.894

12. 8-methyl-trans-non-2-enoyl-ACPNAD+ oxidoreductase (A-specific) (EAR8M9x), EC 1.3.1.9
   8-methyl-trans-non-2-enoyl-ACP + H+ + NADH => 8-methyl-nonanoyl-ACP + NAD+  (cytoplasm)
   Genes: g.29550.CDS.1915

13. 8-methyl-nonanoyl-ACPmalonyl-[acyl-carrier-protein] C-acyltransferase (decarboxylating) (3OAS8M9), EC 2.3.1.41
   8-methyl-nonanoyl-ACP + H+ + Malonyl-[acyl-carrier protein] => 10-methyl-3-oxo-undecanoyl-ACP + acyl carrier protein + CO2  (cytoplasm)
   Genes: (g.29550.CDS.2760 or g.29550.CDS.2614 or g.29550.CDS.3155) and g.29550.CDS.2677

14. 10-methyl-3-oxo-undecanoyl-ACPNADP+ oxidoreductase (3OAR10M11), EC 1.1.1.100
   10-methyl-3-oxo-undecanoyl-ACP + H+ + NADPH <=> 10-methyl-3-hydroxy-undecanoyl-ACP + NADP+  (cytoplasm)
   Genes: g.29550.CDS.2162 or g.29550.CDS.1379 or g.29550.CDS.61 or g.29550.CDS.2886

15. 10-methyl-3-hydroxy-undecanoyl-ACP hydro-lyase (3HAD10M11), EC 4.2.1.59
   10-methyl-3-hydroxy-undecanoyl-ACP => 10-methyl-trans-undec-2-enoyl-ACP + H2O  (cytoplasm)
   Genes: g.29550.CDS.894

16. 10-methyl-trans-undec-2-enoyl-ACPNAD+ oxidoreductase (A-specific) (EAR10M11x), EC 1.3.1.9
   10-methyl-trans-undec-2-enoyl-ACP + H+ + NADH => 10-methyl-undecanoyl-ACP + NAD+  (cytoplasm)
   Genes: g.29550.CDS.1915

17. 10-methyl-undecanoyl-ACPmalonyl-[acyl-carrier-protein] C-acyltransferase (decarboxylating) (3OAS10M11), EC 2.3.1.41
   10-methyl-undecanoyl-ACP + H+ + Malonyl-[acyl-carrier protein] => 12-methyl-3-oxo-tridecanoyl-ACP + acyl carrier protein + CO2  (cytoplasm)
   Genes: (g.29550.CDS.2760 or g.29550.CDS.3155 or g.29550.CDS.2614) and g.29550.CDS.2677

18. 12-methyl-3-oxo-tridecanoyl-ACPNADP+ oxidoreductase (3OAR12M13), EC 1.1.1.100
   12-methyl-3-oxo-tridecanoyl-ACP + H+ + NADPH <=> 12-methyl-3-hydroxy-tridecanoyl-ACP + NADP+  (cytoplasm)
   Genes: g.29550.CDS.2886 or g.29550.CDS.1379 or g.29550.CDS.2162 or g.29550.CDS.61

19. 12-methyl-3-hydroxy-tridecanoyl-ACP hydro-lyase (3HAD12M13), EC 4.2.1.59
   12-methyl-3-hydroxy-tridecanoyl-ACP => 12-methyl-trans-tridec-2-enoyl-ACP + H2O  (cytoplasm)
   Genes: g.29550.CDS.894

20. 12-methyl-trans-tridec-2-enoyl-ACPNAD+ oxidoreductase (A-specific) (EAR12M13x), EC 1.3.1.9
   12-methyl-trans-tridec-2-enoyl-ACP + H+ + NADH => 12-methyl-tridecanoyl-ACP + NAD+  (cytoplasm)
   Genes: g.29550.CDS.1915

21. 12-methyl-tridecanoyl-ACPmalonyl-[acyl-carrier-protein] C-acyltransferase (decarboxylating) (3OAS12M13), EC 2.3.1.41
   12-methyl-tridecanoyl-ACP + H+ + Malonyl-[acyl-carrier protein] => 14-methyl-3-oxo-pentadecanoyl-ACP + acyl carrier protein + CO2  (cytoplasm)
   Genes: g.29550.CDS.2677 and (g.29550.CDS.2760 or g.29550.CDS.3155 or g.29550.CDS.2614)

22. 14-methyl-3-oxo-pentadecanoyl-ACPNADP+ oxidoreductase (3OAR14M15), EC 1.1.1.100
   14-methyl-3-oxo-pentadecanoyl-ACP + H+ + NADPH <=> 14-methyl-3-hydroxy-pentadecanoyl-ACP + NADP+  (cytoplasm)
   Genes: g.29550.CDS.61 or g.29550.CDS.2162 or g.29550.CDS.1379 or g.29550.CDS.2886

23. 14-methyl-3-hydroxy-pentadecanoyl-ACP hydro-lyase (3HAD14M15), EC 4.2.1.59
   14-methyl-3-hydroxy-pentadecanoyl-ACP => 14-methyl-trans-pentadec-2-enoyl-ACP + H2O  (cytoplasm)
   Genes: g.29550.CDS.894

24. 14-methyl-trans-pentadec-2-enoyl-ACPNAD+ oxidoreductase (A-specific) (EAR14M15x), EC 1.3.1.9
   14-methyl-trans-pentadec-2-enoyl-ACP + H+ + NADH => 14-methyl-pentadecanoyl-ACP + NAD+  (cytoplasm)
   Genes: g.29550.CDS.1915

25. acyl-[acyl-carrier-protein] synthetase  (n-C12:0) (AACPS7), EC 6.2.1.20
   acyl carrier protein + ATP + laurate => AMP + Dodecanoyl-ACP (n-C12:0ACP) + Diphosphate  (cytoplasm)

26. 3-oxoacyl-[acyl-carrier-protein] synthase (n-C14:0) (3OAS140), EC 2.3.1.41
   Dodecanoyl-ACP (n-C12:0ACP) + H+ + Malonyl-[acyl-carrier protein] => 3-Oxotetradecanoyl-[acyl-carrier protein] + acyl carrier protein + CO2  (cytoplasm)
   Genes: (g.29550.CDS.2677 and (g.29550.CDS.2760 or g.29550.CDS.2614 or g.29550.CDS.3155)) or g.29550.CDS.2082 or g.29550.CDS.1892

27. 3-oxoacyl-[acyl-carrier-protein] reductase (n-C14:0) (3OAR140), EC 1.1.1.100
   3-Oxotetradecanoyl-[acyl-carrier protein] + H+ + NADPH <=> (R)-3-Hydroxytetradecanoyl-[acyl-carrier protein] + NADP+  (cytoplasm)
   Genes: g.29550.CDS.2886 or g.29550.CDS.1379 or g.29550.CDS.2162 or g.29550.CDS.61

28. 3-hydroxyacyl-[acyl-carrier-protein] dehydratase (n-C14:0) (3HAD140), EC 4.2.1.59
   (R)-3-Hydroxytetradecanoyl-[acyl-carrier protein] => H2O + trans-Tetradec-2-enoyl-[acyl-carrier protein]  (cytoplasm)
   Genes: g.29550.CDS.894

29. enoyl-[acyl-carrier-protein] reductase (NADH) (n-C14:0) (EAR140x), EC 1.3.1.9
   H+ + NADH + trans-Tetradec-2-enoyl-[acyl-carrier protein] => Myristoyl-ACP (n-C14:0ACP) + NAD+  (cytoplasm)
   Genes: g.29550.CDS.1915

30. 3-oxoacyl-[acyl-carrier-protein] synthase (n-C16:0) (3OAS160), EC 2.3.1.41
   H+ + Malonyl-[acyl-carrier protein] + Myristoyl-ACP (n-C14:0ACP) => 3-Oxohexadecanoyl-[acyl-carrier protein] + acyl carrier protein + CO2  (cytoplasm)
   Genes: (g.29550.CDS.2677 and (g.29550.CDS.2760 or g.29550.CDS.2614 or g.29550.CDS.3155)) or g.29550.CDS.2082 or g.29550.CDS.1892

31. 3-oxoacyl-[acyl-carrier-protein] reductase (n-C16:0) (3OAR160), EC 1.1.1.100
   3-Oxohexadecanoyl-[acyl-carrier protein] + H+ + NADPH <=> R-3-hydroxypalmitoyl-[acyl-carrier protein] + NADP+  (cytoplasm)
   Genes: g.29550.CDS.1379 or g.29550.CDS.2162 or g.29550.CDS.61 or g.29550.CDS.2886

32. 3-hydroxyacyl-[acyl-carrier-protein] dehydratase (n-C16:0) (3HAD160), EC 4.2.1.59
   R-3-hydroxypalmitoyl-[acyl-carrier protein] => H2O + trans-Hexadec-2-enoyl-[acyl-carrier protein]  (cytoplasm)
   Genes: g.29550.CDS.894

33. enoyl-[acyl-carrier-protein] reductase (NADH) (n-C16:0) (EAR160x), EC 1.3.1.9
   H+ + NADH + trans-Hexadec-2-enoyl-[acyl-carrier protein] => NAD+ + Palmitoyl-ACP (n-C16:0ACP)  (cytoplasm)
   Genes: g.29550.CDS.1915

34. 3-oxoacyl-[acyl-carrier-protein] synthase (n-C18:0) (3OAS180), EC 2.3.1.41
   H+ + Malonyl-[acyl-carrier protein] + Palmitoyl-ACP (n-C16:0ACP) => 3-Oxooctadecanoyl-[acyl-carrier protein] + acyl carrier protein + CO2  (cytoplasm)
   Genes: g.29550.CDS.2677 and (g.29550.CDS.2760 or g.29550.CDS.3155 or g.29550.CDS.2614)

35. 3-oxoacyl-[acyl-carrier-protein] reductase (n-C18:0) (3OAR180), EC 1.1.1.100
   3-Oxooctadecanoyl-[acyl-carrier protein] + H+ + NADPH <=> (R)-3-Hydroxyoctadecanoyl-[acyl-carrier protein] + NADP+  (cytoplasm)
   Genes: g.29550.CDS.2162 or g.29550.CDS.1379 or g.29550.CDS.61 or g.29550.CDS.2886

36. 3-hydroxyacyl-[acyl-carrier-protein] dehydratase (n-C18:0) (3HAD180), EC 4.2.1.59
   (R)-3-Hydroxyoctadecanoyl-[acyl-carrier protein] => H2O + trans-octadec-2-enoyl-[acyl-carrier protein]  (cytoplasm)
   Genes: g.29550.CDS.894

37. enoyl-[acyl-carrier-protein] reductase (NADH) (n-C18:0) (EAR180x), EC 1.3.1.9
   H+ + NADH + trans-octadec-2-enoyl-[acyl-carrier protein] => NAD+ + Octadecanoyl-ACP (n-C18:0ACP)  (cytoplasm)
   Genes: g.29550.CDS.1915

38. 3-hydroxy-palmetoyl-ACP synthesis (KAS_HP), EC 2.3.1.41
   2 H+ + Malonyl-[acyl-carrier protein] + Myristoyl-ACP (n-C14:0ACP) + NADPH => R-3-hydroxypalmitoyl-[acyl-carrier protein] + acyl carrier protein + CO2 + NADP+  (cytoplasm)

39. 3-methylbutanoyl-ACPmalonyl-[acyl-carrier-protein] C-acyltransferase (decarboxylating) (3OAS3M4), EC 2.3.1.41
   3-methylbutanoyl-ACP,isovaleryl-ACP + H+ + Malonyl-[acyl-carrier protein] => 5-methyl-3-oxo-hexanoyl-ACP + acyl carrier protein + CO2  (cytoplasm)
   Genes: (g.29550.CDS.2614 or g.29550.CDS.3155 or g.29550.CDS.2760) and g.29550.CDS.2677

40. 5-methyl-3-oxo-hexanoyl-ACPNADP+ oxidoreductase (3OAR5M6), EC 1.1.1.100
   5-methyl-3-oxo-hexanoyl-ACP + H+ + NADPH <=> 5-methyl-3-hydroxy-hexanoyl-ACP + NADP+  (cytoplasm)
   Genes: g.29550.CDS.2162 or g.29550.CDS.61 or g.29550.CDS.1379 or g.29550.CDS.2886

41. 5-methyl-3-hydroxy-hexanoyl-ACP hydro-lyase (3HAD5M6), EC 4.2.1.59
   5-methyl-3-hydroxy-hexanoyl-ACP => 5-methyl-trans-hex-2-enoyl-ACP + H2O  (cytoplasm)
   Genes: g.29550.CDS.894

42. 5-methyl-trans-hex-2-enoyl-ACPNAD+ oxidoreductase (A-specific) (EAR5M6x), EC 1.3.1.9
   5-methyl-trans-hex-2-enoyl-ACP + H+ + NADH => 5-methyl-hexanoyl-ACP + NAD+  (cytoplasm)
   Genes: g.29550.CDS.1915

43. 5-methyl-hexanoyl-ACPmalonyl-[acyl-carrier-protein] C-acyltransferase (decarboxylating) (3OAS5M6), EC 2.3.1.41
   5-methyl-hexanoyl-ACP + H+ + Malonyl-[acyl-carrier protein] => 7-methyl-3-oxo-octanoyl-ACP + acyl carrier protein + CO2  (cytoplasm)
   Genes: g.29550.CDS.2677 and (g.29550.CDS.3155 or g.29550.CDS.2614 or g.29550.CDS.2760)

44. 7-methyl-3-oxo-octanoyl-ACPNADP+ oxidoreductase (3OAR7M8), EC 1.1.1.100
   7-methyl-3-oxo-octanoyl-ACP + H+ + NADPH <=> 7-methyl-3-hydroxy-octanoyl-ACP + NADP+  (cytoplasm)
   Genes: g.29550.CDS.2886 or g.29550.CDS.2162 or g.29550.CDS.61 or g.29550.CDS.1379

45. 7-methyl-3-hydroxy-octanoyl-ACP hydro-lyase (3HAD7M8), EC 4.2.1.59
   7-methyl-3-hydroxy-octanoyl-ACP => 7-methyl-trans-oct-2-enoyl-ACP + H2O  (cytoplasm)
   Genes: g.29550.CDS.894

46. 7-methyl-trans-oct-2-enoyl-ACPNAD+ oxidoreductase (A-specific) (EAR7M8x), EC 1.3.1.9
   7-methyl-trans-oct-2-enoyl-ACP + H+ + NADH => 7-methyl-octanoyl-ACP + NAD+  (cytoplasm)
   Genes: g.29550.CDS.1915

47. 7-methyl-octanoyl-ACPmalonyl-[acyl-carrier-protein] C-acyltransferase (decarboxylating) (3OAS7M8), EC 2.3.1.41
   7-methyl-octanoyl-ACP + H+ + Malonyl-[acyl-carrier protein] => 9-methyl-3-oxo-decanoyl-ACP + acyl carrier protein + CO2  (cytoplasm)
   Genes: (g.29550.CDS.2614 or g.29550.CDS.3155 or g.29550.CDS.2760) and g.29550.CDS.2677

48. 9-methyl-3-oxo-decanoyl-ACPNADP+ oxidoreductase (3OAR9M10), EC 1.1.1.100
   9-methyl-3-oxo-decanoyl-ACP + H+ + NADPH <=> 9-methyl-3-hydroxy-decanoyl-ACP + NADP+  (cytoplasm)
   Genes: g.29550.CDS.2886 or g.29550.CDS.61 or g.29550.CDS.2162 or g.29550.CDS.1379

49. 9-methyl-3-hydroxy-decanoyl-ACP hydro-lyase (3HAD9M10), EC 4.2.1.59
   9-methyl-3-hydroxy-decanoyl-ACP => 9-methyl-trans-dec-2-enoyl-ACP + H2O  (cytoplasm)
   Genes: g.29550.CDS.894

50. 9-methyl-trans-dec-2-enoyl-ACPNAD+ oxidoreductase (A-specific) (EAR9M10x), EC 1.3.1.9
   9-methyl-trans-dec-2-enoyl-ACP + H+ + NADH => 9-methyl-decanoyl-ACP + NAD+  (cytoplasm)
   Genes: g.29550.CDS.1915

51. 9-methyl-decanoyl-ACPmalonyl-[acyl-carrier-protein] C-acyltransferase (decarboxylating) (3OAS9M10), EC 2.3.1.41
   9-methyl-decanoyl-ACP + H+ + Malonyl-[acyl-carrier protein] => 11-methyl-3-oxo-dodecanoyl-ACP + acyl carrier protein + CO2  (cytoplasm)
   Genes: g.29550.CDS.2677 and (g.29550.CDS.2614 or g.29550.CDS.3155 or g.29550.CDS.2760)

52. 11-methyl-3-oxo-dodecanoyl-ACPNADP+ oxidoreductase (3OAR11M12), EC 1.1.1.100
   11-methyl-3-oxo-dodecanoyl-ACP + H+ + NADPH <=> 11-methyl-3-hydroxy-dodecanoyl-ACP + NADP+  (cytoplasm)
   Genes: g.29550.CDS.1379 or g.29550.CDS.2162 or g.29550.CDS.61 or g.29550.CDS.2886

53. 11-methyl-3-hydroxy-dodecanoyl-ACP hydro-lyase (3HAD11M12), EC 4.2.1.59
   11-methyl-3-hydroxy-dodecanoyl-ACP => 11-methyl-trans-dodec-2-enoyl-ACP + H2O  (cytoplasm)
   Genes: g.29550.CDS.894

54. 11-methyl-trans-dodec-2-enoyl-ACPNAD+ oxidoreductase (A-specific) (EAR11M12x), EC 1.3.1.9
   11-methyl-trans-dodec-2-enoyl-ACP + H+ + NADH => 11-methyl-dodecanoyl-ACP + NAD+  (cytoplasm)
   Genes: g.29550.CDS.1915

55. 11-methyl-dodecanoyl-ACPmalonyl-[acyl-carrier-protein] C-acyltransferase (decarboxylating) (3OAS11M12), EC 2.3.1.41
   11-methyl-dodecanoyl-ACP + H+ + Malonyl-[acyl-carrier protein] => 13-methyl-3-oxo-tetra-decanoyl-ACP + acyl carrier protein + CO2  (cytoplasm)
   Genes: (g.29550.CDS.2760 or g.29550.CDS.2614 or g.29550.CDS.3155) and g.29550.CDS.2677

56. 13-methyl-3-oxo-tetra-decanoyl-ACPNADP+ oxidoreductase (3OAR13M14), EC 1.1.1.100
   13-methyl-3-oxo-tetra-decanoyl-ACP + H+ + NADPH <=> 13-methyl-3-hydroxy-tetra-decanoyl-ACP + NADP+  (cytoplasm)
   Genes: g.29550.CDS.2886 or g.29550.CDS.61 or g.29550.CDS.2162 or g.29550.CDS.1379

57. 13-methyl-3-hydroxy-tetra-decanoyl-ACP hydro-lyase (3HAD13M14), EC 4.2.1.59
   13-methyl-3-hydroxy-tetra-decanoyl-ACP => 13-methyl-trans-tetra-dec-2-enoyl-ACP + H2O  (cytoplasm)
   Genes: g.29550.CDS.894

58. 13-methyl-trans-tetra-dec-2-enoyl-ACPNAD+ oxidoreductase (A-specific) (EAR13M14x), EC 1.3.1.9
   13-methyl-trans-tetra-dec-2-enoyl-ACP + H+ + NADH => 13-methyl-tetra-decanoyl-ACP + NAD+  (cytoplasm)
   Genes: g.29550.CDS.1915

59. 13-methyl-tetra-decanoyl-ACPmalonyl-[acyl-carrier-protein] C-acyltransferase (decarboxylating) (3OAS13M14), EC 2.3.1.41
   13-methyl-tetra-decanoyl-ACP + H+ + Malonyl-[acyl-carrier protein] => 15-methyl-3-oxo-hexa-decanoyl-ACP + acyl carrier protein + CO2  (cytoplasm)
   Genes: (g.29550.CDS.2760 or g.29550.CDS.3155 or g.29550.CDS.2614) and g.29550.CDS.2677

60. 15-methyl-3-oxo-hexa-decanoyl-ACPNADP+ oxidoreductase (3OAR15M16), EC 1.1.1.100
   15-methyl-3-oxo-hexa-decanoyl-ACP + H+ + NADPH <=> 15-methyl-3-hydroxy-hexa-decanoyl-ACP + NADP+  (cytoplasm)
   Genes: g.29550.CDS.61 or g.29550.CDS.2162 or g.29550.CDS.1379 or g.29550.CDS.2886

61. 15-methyl-3-hydroxy-hexa-decanoyl-ACP hydro-lyase (3HAD15M16), EC 4.2.1.59
   15-methyl-3-hydroxy-hexa-decanoyl-ACP => 15-methyl-trans-hexa-dec-2-enoyl-ACP + H2O  (cytoplasm)
   Genes: g.29550.CDS.894

62. 15-methyl-trans-hexa-dec-2-enoyl-ACPNAD+ oxidoreductase (A-specific) (EAR15M16x), EC 1.3.1.9
   15-methyl-trans-hexa-dec-2-enoyl-ACP + H+ + NADH => 15-methyl-hexa-decanoyl-ACP + NAD+  (cytoplasm)
   Genes: g.29550.CDS.1915

63. 4-methyl-3-oxo-hexanoyl-ACPmalonyl-[acyl-carrier-protein] C-acyltransferase (decarboxylating) (3OAS4M3O6), EC 2.3.1.41
   2-methylbutanoyl-ACP,2-methylbutyryl-ACP + H+ + Malonyl-[acyl-carrier protein] => 4-methyl-3-oxo-hexanoyl-ACP + acyl carrier protein + CO2  (cytoplasm)
   Genes: (g.29550.CDS.3155 or g.29550.CDS.2614 or g.29550.CDS.2760) and g.29550.CDS.2677

64. 4-methyl-3-oxo-hexanoyl-ACPNADP+ oxidoreductase (3OAR4M6), EC 1.1.1.100
   4-methyl-3-oxo-hexanoyl-ACP + H+ + NADPH <=> 4-methyl-3-hydroxy-hexanoyl-ACP + NADP+  (cytoplasm)
   Genes: g.29550.CDS.1379 or g.29550.CDS.2162 or g.29550.CDS.61 or g.29550.CDS.2886

65. 4-methyl-3-hydroxy-hexanoyl-ACP hydro-lyase (3HAD4M6), EC 4.2.1.59
   4-methyl-3-hydroxy-hexanoyl-ACP => 4-methyl-trans-hex-2-enoyl-ACP + H2O  (cytoplasm)
   Genes: g.29550.CDS.894

66. 4-methyl-trans-hex-2-enoyl-ACPNAD+ oxidoreductase (A-specific) (EAR4M6x), EC 1.3.1.9
   4-methyl-trans-hex-2-enoyl-ACP + H+ + NADH => 4-methyl-hexanoyl-ACP + NAD+  (cytoplasm)
   Genes: g.29550.CDS.1915

67. 4-methyl-hexanoyl-ACPmalonyl-[acyl-carrier-protein] C-acyltransferase (decarboxylating) (3OAS4M6), EC 2.3.1.41
   4-methyl-hexanoyl-ACP + H+ + Malonyl-[acyl-carrier protein] => 6-methyl-3-oxo-octanoyl-ACP + acyl carrier protein + CO2  (cytoplasm)
   Genes: g.29550.CDS.2677 and (g.29550.CDS.3155 or g.29550.CDS.2614 or g.29550.CDS.2760)

68. 6-methyl-3-oxo-octanoyl-ACPNADP+ oxidoreductase (3OAR6M8), EC 1.1.1.100
   6-methyl-3-oxo-octanoyl-ACP + H+ + NADPH <=> 6-methyl-3-hydroxy-octanoyl-ACP + NADP+  (cytoplasm)
   Genes: g.29550.CDS.2886 or g.29550.CDS.2162 or g.29550.CDS.1379 or g.29550.CDS.61

69. 6-methyl-3-hydroxy-octanoyl-ACP hydro-lyase (3HAD6M8), EC 4.2.1.59
   6-methyl-3-hydroxy-octanoyl-ACP => 6-methyl-trans-oct-2-enoyl-ACP + H2O  (cytoplasm)
   Genes: g.29550.CDS.894

70. 6-methyl-trans-oct-2-enoyl-ACPNAD+ oxidoreductase (A-specific) (EAR6M8x), EC 1.3.1.9
   6-methyl-trans-oct-2-enoyl-ACP + H+ + NADH => 6-methyl-octanoyl-ACP + NAD+  (cytoplasm)
   Genes: g.29550.CDS.1915

71. 6-methyl-octanoyl-ACPmalonyl-[acyl-carrier-protein] C-acyltransferase (decarboxylating) (3OAS6M8), EC 2.3.1.41
   6-methyl-octanoyl-ACP + H+ + Malonyl-[acyl-carrier protein] => 8-methyl-3-oxo-decanoyl-ACP + acyl carrier protein + CO2  (cytoplasm)
   Genes: g.29550.CDS.2677 and (g.29550.CDS.2614 or g.29550.CDS.3155 or g.29550.CDS.2760)

72. 8-methyl-3-oxo-decanoyl-ACPNADP+ oxidoreductase (3OAR8M10), EC 1.1.1.100
   8-methyl-3-oxo-decanoyl-ACP + H+ + NADPH <=> 8-methyl-3-hydroxy-decanoyl-ACP + NADP+  (cytoplasm)
   Genes: g.29550.CDS.61 or g.29550.CDS.2162 or g.29550.CDS.1379 or g.29550.CDS.2886

73. 8-methyl-3-hydroxy-decanoyl-ACP hydro-lyase (3HAD8M10), EC 4.2.1.59
   8-methyl-3-hydroxy-decanoyl-ACP => 8-methyl-trans-dec-2-enoyl-ACP + H2O  (cytoplasm)
   Genes: g.29550.CDS.894

74. 8-methyl-trans-dec-2-enoyl-ACPNAD+ oxidoreductase (A-specific) (EAR8M10x), EC 1.3.1.9
   8-methyl-trans-dec-2-enoyl-ACP + H+ + NADH => 8-methyl-decanoyl-ACP + NAD+  (cytoplasm)
   Genes: g.29550.CDS.1915

75. 8-methyl-decanoyl-ACPmalonyl-[acyl-carrier-protein] C-acyltransferase (decarboxylating) (3OAS8M10), EC 2.3.1.41
   8-methyl-decanoyl-ACP + H+ + Malonyl-[acyl-carrier protein] => 10-methyl-3-oxo-dodecanoyl-ACP + acyl carrier protein + CO2  (cytoplasm)
   Genes: g.29550.CDS.2677 and (g.29550.CDS.2760 or g.29550.CDS.3155 or g.29550.CDS.2614)

76. 10-methyl-3-oxo-dodecanoyl-ACPNADP+ oxidoreductase (3OAR10M12), EC 1.1.1.100
   10-methyl-3-oxo-dodecanoyl-ACP + H+ + NADPH <=> 10-methyl-3-hydroxy-dodecanoyl-ACP + NADP+  (cytoplasm)
   Genes: g.29550.CDS.2886 or g.29550.CDS.2162 or g.29550.CDS.1379 or g.29550.CDS.61

77. 10-methyl-3-hydroxy-dodecanoyl-ACP hydro-lyase (3HAD10M12), EC 4.2.1.59
   10-methyl-3-hydroxy-dodecanoyl-ACP => 10-methyl-trans-dodec-2-enoyl-ACP + H2O  (cytoplasm)
   Genes: g.29550.CDS.894

78. 10-methyl-trans-dodec-2-enoyl-ACPNAD+ oxidoreductase (A-specific) (EAR10M12x), EC 1.3.1.9
   10-methyl-trans-dodec-2-enoyl-ACP + H+ + NADH => 10-methyl-dodecanoyl-ACP + NAD+  (cytoplasm)
   Genes: g.29550.CDS.1915

79. 10-methyl-dodecanoyl-ACPmalonyl-[acyl-carrier-protein] C-acyltransferase (decarboxylating) (3OAS10M12), EC 2.3.1.41
   10-methyl-dodecanoyl-ACP + H+ + Malonyl-[acyl-carrier protein] => 12-methyl-3-oxo-tetra-decanoyl-ACP + acyl carrier protein + CO2  (cytoplasm)
   Genes: g.29550.CDS.2677 and (g.29550.CDS.2614 or g.29550.CDS.3155 or g.29550.CDS.2760)

80. 12-methyl-3-oxo-tetra-decanoyl-ACPNADP+ oxidoreductase (3OAR12M14), EC 1.1.1.100
   12-methyl-3-oxo-tetra-decanoyl-ACP + H+ + NADPH <=> 12-methyl-3-hydroxy-tetra-decanoyl-ACP + NADP+  (cytoplasm)
   Genes: g.29550.CDS.2162 or g.29550.CDS.61 or g.29550.CDS.1379 or g.29550.CDS.2886

81. 12-methyl-3-hydroxy-tetra-decanoyl-ACP hydro-lyase (3HAD12M14), EC 4.2.1.59
   12-methyl-3-hydroxy-tetra-decanoyl-ACP => 12-methyl-trans-tetra-dec-2-enoyl-ACP + H2O  (cytoplasm)
   Genes: g.29550.CDS.894

82. 12-methyl-trans-tetra-dec-2-enoyl-ACPNAD+ oxidoreductase (A-specific) (EAR12M14x), EC 1.3.1.9
   12-methyl-trans-tetra-dec-2-enoyl-ACP + H+ + NADH => 12-methyl-tetra-decanoyl-ACP + NAD+  (cytoplasm)
   Genes: g.29550.CDS.1915

83. 12-methyl-tetra-decanoyl-ACPmalonyl-[acyl-carrier-protein] C-acyltransferase (decarboxylating) (3OAS12M14), EC 2.3.1.41
   12-methyl-tetra-decanoyl-ACP + H+ + Malonyl-[acyl-carrier protein] => 14-methyl-3-oxo-hexa-decanoyl-ACP + acyl carrier protein + CO2  (cytoplasm)
   Genes: g.29550.CDS.2677 and (g.29550.CDS.2614 or g.29550.CDS.3155 or g.29550.CDS.2760)

84. 14-methyl-3-oxo-hexa-decanoyl-ACPNADP+ oxidoreductase (3OAR14M16), EC 1.1.1.100
   14-methyl-3-oxo-hexa-decanoyl-ACP + H+ + NADPH <=> 14-methyl-3-hydroxy-hexa-decanoyl-ACP + NADP+  (cytoplasm)
   Genes: g.29550.CDS.2162 or g.29550.CDS.1379 or g.29550.CDS.61 or g.29550.CDS.2886

85. 14-methyl-3-hydroxy-hexa-decanoyl-ACP hydro-lyase (3HAD14M16), EC 4.2.1.59
   14-methyl-3-hydroxy-hexa-decanoyl-ACP => 14-methyl-trans-hexa-dec-2-enoyl-ACP + H2O  (cytoplasm)
   Genes: g.29550.CDS.894

86. 14-methyl-trans-hexa-dec-2-enoyl-ACPNAD+ oxidoreductase (A-specific) (EAR14M16x), EC 1.3.1.9
   14-methyl-trans-hexa-dec-2-enoyl-ACP + H+ + NADH => 14-methyl-hexa-decanoyl-ACP + NAD+  (cytoplasm)
   Genes: g.29550.CDS.1915

87. enoyl-[acyl-carrier-protein] reductase (NADH) (n-C12:1) (EAR121x), EC 1.3.1.9
   H+ + NADH + trans-3-cis-5-dodecenoyl-[acyl-carrier protein] => cis-dodec-5-enoyl-[acyl-carrier protein] (n-C12:1) + NAD+  (cytoplasm)

88. enoyl-[acyl-carrier-protein] reductase (NADH) (n-C14:1) (EAR141x), EC 1.3.1.9
   H+ + NADH + trans-3-cis-7-myristoleoyl-[acyl-carrier protein] => NAD+ + cis-tetradec-7-enoyl-[acyl-carrier protein] (n-C14:1)  (cytoplasm)

89. enoyl-[acyl-carrier-protein] reductase (NADH) (n-C16:1) (EAR161x), EC 1.3.1.9
   H+ + NADH + trans-3-cis-9-palmitoleoyl-[acyl-carrier protein] => cis-hexadec-9-enoyl-[acyl-carrier protein] (n-C16:1) + NAD+  (cytoplasm)

90. enoyl-[acyl-carrier-protein] reductase (NADH) (n-C18:1) (EAR181x), EC 1.3.1.9
   H+ + NADH + trans-3-cis-11-vacceoyl-[acyl-carrier protein] => NAD+ + cis-octadec-11-enoyl-[acyl-carrier protein] (n-C18:1)  (cytoplasm)

91. fatty-acid--CoA ligase (tetradecanoate) (FACOAL140)
   ATP + CoA + tetradecanoate (n-C14:0) <=> AMP + Diphosphate + Tetradecanoyl-CoA (n-C14:0CoA)  (cytoplasm)
   Genes: g.29550.CDS.2060 or g.29550.CDS.3153 or g.29550.CDS.1946

92. fatty-acid--CoA ligase (hexadecanoate) (FACOAL160), EC 6.2.1.3
   ATP + CoA + Hexadecanoate (n-C16:0) <=> AMP + Palmitoyl-CoA (n-C16:0CoA) + Diphosphate  (cytoplasm)
   Genes: g.29550.CDS.2060 or g.29550.CDS.1946 or g.29550.CDS.3153
   KEGG R01280

93. Fatty-Acid- Coenzyme A Ligase (Hexadecenoate) (FACOAL161)
   ATP + CoA + Hexadecenoate (n-C16:1) <=> AMP + Hexadecenoyl-CoA (n-C16:1CoA) + Diphosphate  (cytoplasm)
   Genes: g.29550.CDS.3153 or g.29550.CDS.1946 or g.29550.CDS.2060

94. fatty-acid--CoA ligase (octadecanoate) (FACOAL180), EC 6.2.1.3
   ATP + CoA + octadecanoate (n-C18:0) <=> AMP + Diphosphate + Stearoyl-CoA (n-C18:0CoA)  (cytoplasm)
   Genes: g.29550.CDS.3153 or g.29550.CDS.1946 or g.29550.CDS.2060

95. fatty-acid--CoA ligase (octadecenoate) (FACOAL181)
   ATP + CoA + octadecenoate (n-C18:1) <=> AMP + Octadecenoyl-CoA (n-C18:1CoA) + Diphosphate  (cytoplasm)
   Genes: g.29550.CDS.1946 or g.29550.CDS.3153 or g.29550.CDS.2060

96. fatty-acid--CoA ligase (ANTEISO15) (FACOALAI15), EC 6.2.1.3
   ATP + CoA + Fatty acid (Anteiso-C15:0) <=> fa4coa,Anteiso-C15:0 CoA Anteisopentadecanoyl-CoA + AMP + Diphosphate  (cytoplasm)
   Genes: g.29550.CDS.2060 or g.29550.CDS.1946 or g.29550.CDS.3153

97. fatty-acid--CoA ligase (ANTEISO17) (FACOALAI17), EC 6.2.1.3
   ATP + CoA + Fatty acid (Anteiso-C17:0) <=> fa12coa,Anteiso-C17:0 CoA Anteisoheptadecanoyl-CoA + AMP + Diphosphate  (cytoplasm)
   Genes: g.29550.CDS.2060 or g.29550.CDS.1946 or g.29550.CDS.3153

98. fatty-acid--CoA ligase (ISO14) (FACOALI14), EC 6.2.1.3
   ATP + CoA + Fatty acid (Iso-C14:0) <=> AMP + fa1coa,Iso-C14:0 CoA Isotetradecanoyl-CoA + Diphosphate  (cytoplasm)
   Genes: g.29550.CDS.2060 or g.29550.CDS.1946 or g.29550.CDS.3153

99. fatty-acid--CoA ligase (ISO15) (FACOALI15), EC 6.2.1.3
   ATP + CoA + Fatty acid (Iso-C15:0) <=> AMP + fa3coa,Iso-C15:0 CoA Isopentadecanoyl-CoA + Diphosphate  (cytoplasm)
   Genes: g.29550.CDS.2060 or g.29550.CDS.1946 or g.29550.CDS.3153

100. fatty-acid--CoA ligase (ISO16) (FACOALI16), EC 6.2.1.3
   ATP + CoA + Fatty acid (iso-C16:0) <=> AMP + fa6coa,Iso-C16:0 CoA Isohexadecanoyl-CoA + Diphosphate  (cytoplasm)
   Genes: g.29550.CDS.1946 or g.29550.CDS.3153 or g.29550.CDS.2060

101. fatty-acid--CoA ligase (ISO17) (FACOALI17), EC 6.2.1.3
   ATP + CoA + Fatty acid (Iso-C17:0) <=> AMP + fa11coa, Iso-C17:0 CoA Isoheptadecanoyl-CoA + Diphosphate  (cytoplasm)
   Genes: g.29550.CDS.2060 or g.29550.CDS.1946 or g.29550.CDS.3153

102. beta-ketoacyl-ACP synthase (KAS14), EC 2.3.1.41
   Acetyl-ACP + H+ + Malonyl-[acyl-carrier protein] => acyl carrier protein + Acetoacetyl-ACP + CO2  (cytoplasm)
   Genes: ((g.29550.CDS.2614 or g.29550.CDS.3155 or g.29550.CDS.2760) and g.29550.CDS.2677) or g.29550.CDS.2082 or g.29550.CDS.1892

103. 3-oxoacyl-[acyl-carrier-protein] reductase (n-C4:0) (3OAR40), EC 1.1.1.100
   Acetoacetyl-ACP + H+ + NADPH <=> (3R)-3-Hydroxyacyl-[acyl-carrier protein] + NADP+  (cytoplasm)
   Genes: g.29550.CDS.2886 or g.29550.CDS.2162 or g.29550.CDS.61 or g.29550.CDS.1379

104. 3-hydroxyacyl-[acyl-carrier-protein] dehydratase (n-C4:0) (3HAD40), EC 4.2.1.59
   (3R)-3-Hydroxyacyl-[acyl-carrier protein] => But-2-enoyl-[acyl-carrier protein] + H2O  (cytoplasm)
   Genes: g.29550.CDS.894

105. enoyl-[acyl-carrier-protein] reductase (NADH) (n-C4:0) (EAR40x), EC 1.3.1.9
   But-2-enoyl-[acyl-carrier protein] + H+ + NADH => Butyryl-ACP (n-C4:0ACP) + NAD+  (cytoplasm)
   Genes: g.29550.CDS.1915

106. 3-oxoacyl-[acyl-carrier-protein] synthase (n-C6:0) (3OAS60), EC 2.3.1.41
   Butyryl-ACP (n-C4:0ACP) + H+ + Malonyl-[acyl-carrier protein] => 3-Oxohexanoyl-[acyl-carrier protein] + acyl carrier protein + CO2  (cytoplasm)
   Genes: (g.29550.CDS.2677 and (g.29550.CDS.3155 or g.29550.CDS.2614 or g.29550.CDS.2760)) or g.29550.CDS.2082 or g.29550.CDS.1892

107. 3-oxoacyl-[acyl-carrier-protein] reductase (n-C6:0) (3OAR60), EC 1.1.1.100
   3-Oxohexanoyl-[acyl-carrier protein] + H+ + NADPH <=> (R)-3-Hydroxyhexanoyl-[acyl-carrier protein] + NADP+  (cytoplasm)
   Genes: g.29550.CDS.2886 or g.29550.CDS.61 or g.29550.CDS.2162 or g.29550.CDS.1379

108. 3-hydroxyacyl-[acyl-carrier-protein] dehydratase (n-C6:0) (3HAD60), EC 4.2.1.59
   (R)-3-Hydroxyhexanoyl-[acyl-carrier protein] => H2O + trans-Hex-2-enoyl-[acyl-carrier protein]  (cytoplasm)
   Genes: g.29550.CDS.894

109. enoyl-[acyl-carrier-protein] reductase (NADH) (n-C6:0) (EAR60x), EC 1.3.1.9
   H+ + NADH + trans-Hex-2-enoyl-[acyl-carrier protein] => Hexanoyl-ACP (n-C6:0ACP) + NAD+  (cytoplasm)
   Genes: g.29550.CDS.1915

110. 3-oxoacyl-[acyl-carrier-protein] synthase (n-C8:0) (3OAS80), EC 2.3.1.41
   H+ + Hexanoyl-ACP (n-C6:0ACP) + Malonyl-[acyl-carrier protein] => 3-Oxooctanoyl-[acyl-carrier protein] + acyl carrier protein + CO2  (cytoplasm)
   Genes: (g.29550.CDS.2677 and (g.29550.CDS.2760 or g.29550.CDS.2614 or g.29550.CDS.3155)) or g.29550.CDS.2082 or g.29550.CDS.1892

111. 3-oxoacyl-[acyl-carrier-protein] reductase (n-C8:0) (3OAR80), EC 1.1.1.100
   3-Oxooctanoyl-[acyl-carrier protein] + H+ + NADPH <=> (R)-3-Hydroxyoctanoyl-[acyl-carrier protein] + NADP+  (cytoplasm)
   Genes: g.29550.CDS.1379 or g.29550.CDS.2162 or g.29550.CDS.61 or g.29550.CDS.2886

112. 3-hydroxyacyl-[acyl-carrier-protein] dehydratase (n-C8:0) (3HAD80), EC 4.2.1.59
   (R)-3-Hydroxyoctanoyl-[acyl-carrier protein] => H2O + trans-Oct-2-enoyl-[acyl-carrier protein]  (cytoplasm)
   Genes: g.29550.CDS.894

113. enoyl-[acyl-carrier-protein] reductase (NADH) (n-C8:0) (EAR80x), EC 1.3.1.9
   H+ + NADH + trans-Oct-2-enoyl-[acyl-carrier protein] => NAD+ + Octanoyl-ACP (n-C8:0ACP)  (cytoplasm)
   Genes: g.29550.CDS.1915

114. 3-oxoacyl-[acyl-carrier-protein] synthase (n-C10:0) (3OAS100), EC 2.3.1.41
   H+ + Malonyl-[acyl-carrier protein] + Octanoyl-ACP (n-C8:0ACP) => 3-Oxodecanoyl-[acyl-carrier protein] + acyl carrier protein + CO2  (cytoplasm)
   Genes: (g.29550.CDS.2677 and (g.29550.CDS.3155 or g.29550.CDS.2614 or g.29550.CDS.2760)) or g.29550.CDS.2082 or g.29550.CDS.1892

115. 3-oxoacyl-[acyl-carrier-protein] reductase (n-C10:0) (3OAR100), EC 1.1.1.100
   3-Oxodecanoyl-[acyl-carrier protein] + H+ + NADPH <=> (R)-3-Hydroxydecanoyl-[acyl-carrier protein] + NADP+  (cytoplasm)
   Genes: g.29550.CDS.2162 or g.29550.CDS.61 or g.29550.CDS.1379 or g.29550.CDS.2886

116. 3-hydroxyacyl-[acyl-carrier-protein] dehydratase (n-C10:0) (3HAD100), EC 4.2.1.59
   (R)-3-Hydroxydecanoyl-[acyl-carrier protein] => H2O + trans-Dec-2-enoyl-[acyl-carrier protein]  (cytoplasm)
   Genes: g.29550.CDS.894

117. enoyl-[acyl-carrier-protein] reductase (NADH) (n-C10:0) (EAR100x), EC 1.3.1.9
   H+ + NADH + trans-Dec-2-enoyl-[acyl-carrier protein] => Decanoyl-ACP (n-C10:0ACP) + NAD+  (cytoplasm)
   Genes: g.29550.CDS.1915

118. 3-oxoacyl-[acyl-carrier-protein] synthase (n-C12:0) (3OAS120), EC 2.3.1.41
   Decanoyl-ACP (n-C10:0ACP) + H+ + Malonyl-[acyl-carrier protein] => 3-Oxododecanoyl-[acyl-carrier protein] + acyl carrier protein + CO2  (cytoplasm)
   Genes: ((g.29550.CDS.2760 or g.29550.CDS.3155 or g.29550.CDS.2614) and g.29550.CDS.2677) or g.29550.CDS.2082 or g.29550.CDS.1892

119. 3-oxoacyl-[acyl-carrier-protein] reductase (n-C12:0) (3OAR120), EC 1.1.1.100
   3-Oxododecanoyl-[acyl-carrier protein] + H+ + NADPH <=> (R)-3-Hydroxydodecanoyl-[acyl-carrier protein] + NADP+  (cytoplasm)
   Genes: g.29550.CDS.2162 or g.29550.CDS.61 or g.29550.CDS.1379 or g.29550.CDS.2886

120. 3-hydroxyacyl-[acyl-carrier-protein] dehydratase (n-C12:0) (3HAD120), EC 4.2.1.59
   (R)-3-Hydroxydodecanoyl-[acyl-carrier protein] => H2O + trans-Dodec-2-enoyl-[acyl-carrier protein]  (cytoplasm)
   Genes: g.29550.CDS.894

121. enoyl-[acyl-carrier-protein] reductase (NADH) (n-C12:0) (EAR120x), EC 1.3.1.9
   H+ + NADH + trans-Dodec-2-enoyl-[acyl-carrier protein] => Dodecanoyl-ACP (n-C12:0ACP) + NAD+  (cytoplasm)
   Genes: g.29550.CDS.1915